AGORA2 Campylobacter coli 2553: Aminosugar metabolism
Organism: Campylobacter coli 2553
12 reactions and 20 genes.

- N-acetyl-D-mannosamine 6-phosphate(2-) + H2O + Phosphoenolpyruvate -> N-Acetylneuraminate 9-phosphate + phosphate in the cytosol. N-Acetylneuraminate 9-Phosphate Pyruvate-Lyase (Pyruvate-Phosphorylating) (EC 2.5.1.57), encoded by WP_002790148.1. MetaNetX MNXR95288.
- UDP-glucosamine <-> UDP-galactosamine in the cytosol. UDPglucosamine 4-epimerase, encoded by CCO106_RS09435 or CCO106_RS05865 or WP_002787739.1 or CCO106_RS02400.
- D-Fructose 6-phosphate + L-glutamine -> D-Glucosamine 6-phosphate + L-glutamate in the cytosol. Glutamine-Fructose-6-Phosphate Transaminase (EC 2.6.1.16), encoded by 887316.3.80.peg. MetaNetX MNXR100107.
- N-Acetyl-D-glucosamine 1-phosphate + H+ + UTP -> Diphosphate + UDP-N-acetyl-alpha-D-glucosamine(2-) in the cytosol. UDP-N-Acetylglucosamine Diphosphorylase (EC 2.7.7.23), encoded by 887316.3.1254_5_4.peg. MetaNetX MNXR105033.
- UDP-N-acetyl-alpha-D-glucosamine(2-) <-> UDP-N-acetyl-D-mannosamine in the cytosol. UDP-N-acetylglucosamine 2-epimerase (EC 5.1.3.14), encoded by WP_002789576.1 or CCO106_RS08655 or CCO106_RS09410 or WP_002782239.1. MetaNetX MNXR55976.
- H2O + UDP-N-acetyl-alpha-D-glucosamine(2-) <-> N-acetyl-D-mannosamine + H+ + UDP in the cytosol. UDP-N-acetyl-D-glucosamine 2-epimerase (Hydrolysis) (EC 3.2.1.183, 5.1.3.14, 5.1.3.7), encoded by WP_002782239.1 or CCO106_RS09410 or CCO106_RS08655 or WP_002789576.1. KEGG R00414; MetaNetX MNXR105025.
- N-acetyl-D-mannosamine + H2O + Phosphoenolpyruvate -> N-acetylneuraminate + phosphate in the cytosol. N-acetylneuraminate synthase (EC 2.5.1.56, 4.1.3.19), encoded by (WP_002789704.1 or CCO106_RS09405) or WP_002790148.1. MetaNetX MNXR26433.
- N-acetylneuraminate + CTP -> CMP-N-acetyl-beta-neuraminate(2-) + Diphosphate in the cytosol. CMP Sialic Acid Synthase (EC 2.7.7.43), encoded by CCO106_RS09415. MetaNetX MNXR68555.
- UDP-N-acetyl-alpha-D-glucosamine(2-) <-> UDP-N-acetyl-D-galactosamine(2-) in the cytosol. UDP-N-Acetylglucosamine 4-Epimerase (EC 5.1.3.7), encoded by CCO106_RS02400 or WP_002787739.1 or CCO106_RS05865 or CCO106_RS09435. MetaNetX MNXR55978.
- (R)-3-Hydroxytetradecanoyl-[acyl-carrier protein] + UDP-N-acetyl-alpha-D-glucosamine(2-) <-> acyl carrier protein + UDP-3-O-(3-hydroxytetradecanoyl)-N-acetylglucosamine in the cytosol. UDP-N-acetylglucosamine acyltransferase (EC 2.3.1.129), encoded by CCO106_RS04360 or lpxA. MetaNetX MNXR38095.
- Phosphoenolpyruvate + UDP-N-acetyl-alpha-D-glucosamine(2-) <-> phosphate + UDP-N-acetyl-3-O-(1-carboxyvinyl)-D-glucosamine in the cytosol. UDP-N-acetylglucosamine 1-carboxyvinyltransferase (EC 2.5.1.7), encoded by CCO106_RS06935 or WP_002789947.1. MetaNetX MNXR55980.
- UDP-D-galactose(2-) -> UDP-D-galacto-1,4-furanose in the cytosol. UDPgalactopyranose mutase (EC 5.4.99.9), encoded by CCO106_RS09430 or WP_002789571.1. MetaNetX MNXR55999.

Genes: WP_002790148.1, WP_002789704.1, CCO106_RS09405, CCO106_RS09415, CCO106_RS09435, CCO106_RS05865, WP_002787739.1, CCO106_RS02400, 887316.3.80.peg, WP_002789576.1, CCO106_RS08655, CCO106_RS09410, WP_002782239.1, CCO106_RS04360, lpxA, CCO106_RS06935, WP_002789947.1, 887316.3.1254_5_4.peg, CCO106_RS09430, WP_002789571.1